One subsystem of Path2Models BMID000000141262, a genome-scale metabolic model of Zymomonas mobilis subsp. mobilis (strain ATCC 31821 / ZM4 / CP4): 12 reactions and 10 genes.
The model assigns no subsystems; reactions are grouped by the KEGG pathway of their KEGG reaction, so a group may be only a fragment of its pathway. Arrows are two-way because the pipeline did not curate directions.

1. D-fructose-1,6-bisphosphate D-glyceraldehyde-3-phosphate-lyase (glycerone-phosphate-forming), EC 4.1.2.13
   D-fructofuranose 1,6-bisphosphate(4-) <-> D-glyceraldehyde 3-phosphate + glycerone phosphate  (intracellular)
   Genes: ZMO0179

2. D-glyceraldehyde-3-phosphate aldose-ketose-isomerase, EC 5.3.1.1
   glycerone phosphate <-> D-glyceraldehyde 3-phosphate  (intracellular)
   Genes: ZMO0465

3. D-Fructose 1-phosphate D-glyceraldehyde-3-phosphate-lyase, EC 4.1.2.13
   D-glyceraldehyde + glycerone phosphate <-> D-fructofuranose 1-phosphate(2-)  (intracellular)
   Genes: ZMO0179

4. D-Fructose-1,6-bisphosphate 1-phosphohydrolase, EC 3.1.3.11
   H2O + D-fructofuranose 1,6-bisphosphate(4-) <-> beta-D-fructofuranose 6-phosphate(2-) + phosphate  (intracellular)
   Genes: ZMO0482

5. ATP:D-fructose 6-phosphotransferase, EC 2.7.1.1, 2.7.1.4
   H(+) + ADP + beta-D-fructofuranose 6-phosphate(2-) <-> beta-D-fructofuranose + ATP  (intracellular)
   Genes: ZMO1719

6. D-mannose-6-phosphate aldose-ketose-isomerase, EC 5.3.1.8
   beta-D-fructofuranose 6-phosphate(2-) <-> D-mannopyranose 6-phosphate(2-)  (intracellular)
   Genes: ZMO1233

7. Protein-N(pai)-phosphohistidine:sugar N(pai)-phosphotransferase, EC 2.7.1.69
   2 H(+) + D-mannopyranose 6-phosphate(2-) + Protein histidine <-> D-mannopyranose + Protein N(pi)-phospho-L-histidine  (intracellular)
   Genes: ZMO1326

8. ATP:D-mannose 6-phosphotransferase, EC 2.7.1.1, 2.7.1.7
   H(+) + D-mannopyranose 6-phosphate(2-) + ADP <-> D-mannopyranose + ATP  (intracellular)
   Genes: ZMO1326

9. D-mannose 6-phosphate 1,6-phosphomutase, EC 5.4.2.8
   alpha-D-mannose 1-phosphate(2-) <-> D-mannopyranose 6-phosphate(2-)  (intracellular)
   Genes: ZMO0339

10. ATP:D-fructose-6-phosphate 1-phosphotransferase, EC 2.7.1.11
   H(+) + D-fructofuranose 1,6-bisphosphate(4-) + ADP <-> ATP + beta-D-fructofuranose 6-phosphate(2-)  (intracellular)
   Genes: ZMO0482

11. diphosphate:D-fructose-6-phosphate 1-phosphotransferase, EC 2.7.1.90
   H(+) + D-fructofuranose 1,6-bisphosphate(4-) + phosphate <-> diphosphate(3-) + beta-D-fructofuranose 6-phosphate(2-)  (intracellular)
   Genes: ZMO0482

12. D-Sorbitol:(acceptor) 1-oxidoreductase, EC 1.1.99.21
   D-glucitol + FAD <-> FADH2 + L-sorbopyranose  (intracellular)
   Genes: ZMO0788 or ZMO1284 or ZMO1286

Subsystem: Fructose and mannose metabolism